One subsystem of Lactobacillus rhamnosus strain 988_LRHA (Tjmoutinho/Lactobacillus), a genome-scale metabolic model of Lacticaseibacillus rhamnosus: 12 reactions and 17 genes.
The model file names no subsystems; reactions are grouped by the subsystem or pathway that their identifiers have in BiGG, VMH, KEGG or MetaCyc, so a group may be only a fragment of its pathway.

1. ATP:alpha-D-glucose-1-phosphate adenylyltransferase, EC 2.7.7.27
   ATP + Glucose-1-phosphate ⇌ PPi + ADPglucose  (cytosol)
   Genes: 47715__SBML_DOTtSBML_DOT__peg_._2867 and 47715__SBML_DOTtSBML_DOT__peg_._2868

2. alpha,alpha-Trehalose:orthophosphate beta-D-glucosyltransferase, EC 2.4.1.64
   Phosphate + TRHL ⇌ D-Glucose + beta-D-Glucose 1-phosphate  (cytosol)
   Genes: 47715__SBML_DOTtSBML_DOT__peg_._1468

3. Maltose:phosphate 1-beta-D-glucosyltransferase, EC 2.4.1.8
   Phosphate + Maltose ⇌ D-Glucose + beta-D-Glucose 1-phosphate  (cytosol)
   Genes: 47715__SBML_DOTtSBML_DOT__peg_._1468

4. alpha,alpha-Trehalose-6-phosphate phosphoglucohydrolase, EC 3.2.1.122, 3.2.1.93
   H2O + Trehalose 6-phosphate ⇌ D-Glucose + D-glucose-6-phosphate  (cytosol)
   Genes: 47715__SBML_DOTtSBML_DOT__peg_._1722 or 47715__SBML_DOTtSBML_DOT__peg_._2044

5. Maltodextrin glucosidase (maltotriose), EC 2.4.1.8, 3.2.1.20
   H2O + Amylotriose ⇌ D-Glucose + Maltose  (cytosol)
   Genes: 47715__SBML_DOTtSBML_DOT__peg_._1975 or 47715__SBML_DOTtSBML_DOT__peg_._1976 or 47715__SBML_DOTtSBML_DOT__peg_._2974

6. alpha,alpha-Trehalose glucohydrolase, EC 3.2.1.28
   H2O + TRHL ⇌ 2 D-Glucose  (cytosol)
   Genes: 47715__SBML_DOTtSBML_DOT__peg_._1903

7. maltose glucohydrolase, EC 3.2.1.20
   H2O + Maltose → 2 D-Glucose  (cytosol)
   Genes: (47715__SBML_DOTtSBML_DOT__peg_._1975 or 47715__SBML_DOTtSBML_DOT__peg_._1976 or 47715__SBML_DOTtSBML_DOT__peg_._2974) or 47715__SBML_DOTtSBML_DOT__peg_._2042 or 47715__SBML_DOTtSBML_DOT__peg_._1944

8. beta-D-Glucose 1-phosphate 1,6-phosphomutase, EC 5.4.2.6
   beta-D-Glucose 1-phosphate ⇌ beta-D-Glucose 6-phosphate  (cytosol)
   Genes: 47715__SBML_DOTtSBML_DOT__peg_._1467 or 47715__SBML_DOTtSBML_DOT__peg_._1467

9. cellobiose glucohydrolase, EC 3.2.1.21
   H2O + CELB → 2 beta-D-Glucose  (cytosol)
   Genes: 47715__SBML_DOTtSBML_DOT__peg_._1388

10. 3-phospho-D-glyceroyl-phosphate:alpha-D-glucose-1-phosphate 6-phosphotransferase, EC 2.7.1.106
   H+ + Glucose-1-phosphate + 1,3-Bisphospho-D-glycerate ⇌ 3-Phosphoglycerate + alpha-D-glucose-1,6-biphosphate  (cytosol)
   Genes: 47715__SBML_DOTtSBML_DOT__peg_._787

11. Maltose-6'-phosphate 6-phosphoglucohydrolase, EC 3.2.1.122
   H2O + maltose-6-phosphate → D-Glucose + D-glucose-6-phosphate  (cytosol)
   Genes: 47715__SBML_DOTtSBML_DOT__peg_._1991 or 47715__SBML_DOTtSBML_DOT__peg_._2012 or 47715__SBML_DOTtSBML_DOT__peg_._2950

12. cellobiose glucohydrolase, EC 3.2.1.21, 3.2.1.74
   H2O + CELB → 2 D-Glucose  (cytosol)
   Genes: 47715__SBML_DOTtSBML_DOT__peg_._1388

Genes: 47715__SBML_DOTtSBML_DOT__peg_._1975, 47715__SBML_DOTtSBML_DOT__peg_._1976, 47715__SBML_DOTtSBML_DOT__peg_._2974, 47715__SBML_DOTtSBML_DOT__peg_._2042, 47715__SBML_DOTtSBML_DOT__peg_._1944, 47715__SBML_DOTtSBML_DOT__peg_._2867, 47715__SBML_DOTtSBML_DOT__peg_._2868, 47715__SBML_DOTtSBML_DOT__peg_._1468, 47715__SBML_DOTtSBML_DOT__peg_._1388, 47715__SBML_DOTtSBML_DOT__peg_._787, 47715__SBML_DOTtSBML_DOT__peg_._1467, 47715__SBML_DOTtSBML_DOT__peg_._1722, 47715__SBML_DOTtSBML_DOT__peg_._2044, 47715__SBML_DOTtSBML_DOT__peg_._1991, 47715__SBML_DOTtSBML_DOT__peg_._2012, 47715__SBML_DOTtSBML_DOT__peg_._2950, 47715__SBML_DOTtSBML_DOT__peg_._1903

Subsystem: Starch and sucrose metabolism